EMBL GEMs Providencia stuartii MRSN 2154: NAD Metabolism
Organism: Providencia stuartii MRSN 2154
5 reactions and 3 genes.
The model file names no subsystems; reactions are grouped by the subsystem or pathway that their identifiers have in BiGG, VMH, KEGG or MetaCyc, so a group may be only a fragment of its pathway.

- ATP + Deamino-NAD+ + L-Glutamine + H2O → AMP + L-Glutamate + H+ + NAD+ + Diphosphate in the cytosol. Nicotinate-mononucleotide adenylyltransferase (EC 6.3.5.1), encoded by VQ573_RS07055 [WP_014656326_1].
- H2O + NMN → Phosphate + N Ribosylnicotinamide C11H15N2O5 in the cytosol. Nicotinamide ribonucleotide phosphohydrolase (EC 3.1.3.5), encoded by sucC [WP_004917759_1].
- Phosphate + N Ribosylnicotinamide C11H15N2O5 ⇌ H+ + Nicotinamide + Alpha-D-Ribose 1-phosphate in the cytosol. Purine nucleoside phosphorylase (EC 2.4.2.1), encoded by VQ573_RS20190 [WP_014657186_1].
- H+ + Nicotinate + Alpha-D-Ribose 1-phosphate → Phosphate + Nicotinate D-ribonucleoside in the cytosol. Nucleotide phosphatase (EC 2.4.2.1), no gene assigned.
- ATP + Nicotinate D-ribonucleoside → ADP + H+ + Nicotinate D-ribonucleotide in the cytosol. Nicotinate D-ribonucleotide synthase (ATP) (EC 2.7.1.173), encoded by sucC [WP_004917759_1].